One subsystem of GCA_036503815.1 (dienerlab/2026_strain_course), a genome-scale metabolic model of an organism or community that the file does not name: 9 reactions and 5 genes.

- Adenylosuccinate ⇌ AMP + Fumarate in the cytosol. N6-(1,2-dicarboxyethyl)AMP AMP-lyase (fumarate-forming) (EC 4.3.2.2), encoded by AP027764_1_2698.
- SAICAR ⇌ H+ + Fumarate + AICAR in the cytosol. 1-(5'-Phosphoribosyl)-5-amino-4-(N-succinocarboxamide)-imidazole AMP-lyase (EC 4.3.2.2), encoded by AP027764_1_2698.
- 10-Formyltetrahydrofolate + AICAR ⇌ Tetrahydrofolate + FAICAR in the cytosol. 10-Formyltetrahydrofolate:5'-phosphoribosyl-5-amino-4-imidazolecarboxamide formyltransferase (EC 2.1.2.3), encoded by AP027764_1_4255.
- H2O + IMP ⇌ FAICAR in the cytosol. IMP 1,2-hydrolase (decyclizing) (EC 3.5.4.10), encoded by AP027764_1_4255.
- ATP + H2CO3 + AIR → Phosphate + H+ + ADP + 5-phosphoribosyl-5-carboxyaminoimidazole in the cytosol. 5-amino-1-(5-phospho-D-ribosyl)imidazole:carbon-dioxide ligase (ADP-forming) (EC 6.3.4.18), encoded by AP027764_1_3285.
- 5-phosphoribosyl-5-carboxyaminoimidazole ⇌ 5'-Phosphoribosyl-4-carboxy-5-aminoimidazole in the cytosol. 5-carboxyamino-1-(5-phospho-D-ribosyl)imidazole carboxymutase (EC 5.4.99.18), encoded by AP027764_1_3284.
- ATP + L-Aspartate + 5'-Phosphoribosyl-4-carboxy-5-aminoimidazole → Phosphate + H+ + ADP + SAICAR in the cytosol. 1-(5-Phosphoribosyl)-5-amino-4-carboxyimidazole:L-aspartate ligase (ADP-forming) (EC 6.3.2.6), encoded by AP027764_1_1339.
- ATP + H2CO3 + AIR → Phosphate + H+ + ADP + 5'-Phosphoribosyl-4-carboxy-5-aminoimidazole in the cytosol. NCAIR synthetase and NCAIR mutase (EC 6.3.4.18), encoded by AP027764_1_3285.
- H2O + CO2 + ATP + AIR → Phosphate + 2 H+ + ADP + 5'-Phosphoribosyl-4-carboxy-5-aminoimidazole in the cytosol. phosphoribosylaminoimidazole carboxylase (ATP-dependent) (EC 6.3.4.18), encoded by AP027764_1_3285.

Genes: AP027764_1_2698, AP027764_1_4255, AP027764_1_1339, AP027764_1_3285, AP027764_1_3284

Subsystem: inosine-5'-phosphate biosynthesis I